# Fatty acid metabolism - Bacteroides cellulosilyticus
KEGG pathway bcel01212
Organism: Bacteroides cellulosilyticus (Prokaryotes > Bacteria > Bacteroidota > Bacteroides)
Genes are placed on KEGG's reference pathway by orthology. The organism may not use every step.
Class: Pathway map

Fatty acid biosynthesis, elongation (module M00083, complete in this genome):
(1) Acetyl-[acyl-carrier protein] + Malonyl-[acyl-carrier protein] => Acetoacetyl-[acp]. Acetyl-[acyl-carrier protein] + Malonyl-[acyl-carrier protein] <=> Acetoacetyl-[acp] + CO2 + Acyl-carrier protein (R04355, EC 2.3.1.179, 2.3.1.41). Catalysed by 3-oxoacyl-[acyl-carrier-protein] synthase I: fabF_2 (BcellWH2_03909), fabB_1 (BcellWH2_03917), fabB_2 (BcellWH2_05161); 3-oxoacyl-[acyl-carrier-protein] synthase II: fabF_1 (BcellWH2_02477).
(2) Acetoacetyl-[acp] => (3R)-3-Hydroxybutanoyl-[acyl-carrier protein]. (3R)-3-Hydroxybutanoyl-[acyl-carrier protein] + NADP+ <=> Acetoacetyl-[acp] + NADPH + H+ (R04533, EC 1.1.1.100). Catalysed by 3-oxoacyl-[acyl-carrier protein] reductase: fabG_2 (BcellWH2_00536), fabG_4 (BcellWH2_03507), fabG_5 (BcellWH2_03918), fabG_7 (BcellWH2_05157).
(3) (3R)-3-Hydroxybutanoyl-[acyl-carrier protein] => But-2-enoyl-[acyl-carrier protein]. (3R)-3-Hydroxybutanoyl-[acyl-carrier protein] <=> But-2-enoyl-[acyl-carrier protein] + H2O (R04428, EC 4.2.1.59). Catalysed by 3-hydroxyacyl-[acyl-carrier-protein] dehydratase: BcellWH2_03904; UDP-3-O-[3-hydroxymyristoyl] N-acetylglucosamine deacetylase / 3-hydroxyacyl-[acyl-carrier-protein] dehydratase: lpxC (BcellWH2_04116).
(4) But-2-enoyl-[acyl-carrier protein] => Butyryl-[acp]. Butyryl-[acp] + NAD+ <=> But-2-enoyl-[acyl-carrier protein] + NADH + H+ (R04429, EC 1.3.1.9). Catalysed by enoyl-[acyl-carrier protein] reductase I: fabI (BcellWH2_04063); enoyl-[acyl-carrier protein] reductase II: BcellWH2_05128. Alternatively: Butyryl-[acp] + NADP+ <=> But-2-enoyl-[acyl-carrier protein] + NADPH + H+ (R04430, EC 1.3.1.10). Catalysed by enoyl-[acyl-carrier protein] reductase I: fabI.
(5) Butyryl-[acp] + Malonyl-[acyl-carrier protein] => 3-Oxohexanoyl-[acp]. Butyryl-[acp] + Malonyl-[acyl-carrier protein] <=> 3-Oxohexanoyl-[acp] + CO2 + Acyl-carrier protein (R04952, EC 2.3.1.179, 2.3.1.41). Catalysed by 3-oxoacyl-[acyl-carrier-protein] synthase I: fabF_2, fabB_1, fabB_2; 3-oxoacyl-[acyl-carrier-protein] synthase II: fabF_1.
(6) 3-Oxohexanoyl-[acp] => (3R)-3-Hydroxyhexanoyl-[acyl-carrier protein]. (3R)-3-Hydroxyhexanoyl-[acyl-carrier protein] + NADP+ <=> 3-Oxohexanoyl-[acp] + NADPH + H+ (R04953, EC 1.1.1.100). Catalysed by 3-oxoacyl-[acyl-carrier protein] reductase: fabG_2, fabG_4, fabG_5, fabG_7.
(7) (3R)-3-Hydroxyhexanoyl-[acyl-carrier protein] => trans-Hex-2-enoyl-[acp]. (3R)-3-Hydroxyhexanoyl-[acyl-carrier protein] <=> trans-Hex-2-enoyl-[acp] + H2O (R04954, EC 4.2.1.59). Catalysed by 3-hydroxyacyl-[acyl-carrier-protein] dehydratase: BcellWH2_03904; UDP-3-O-[3-hydroxymyristoyl] N-acetylglucosamine deacetylase / 3-hydroxyacyl-[acyl-carrier-protein] dehydratase: lpxC.
(8) trans-Hex-2-enoyl-[acp] => Hexanoyl-[acp]. Hexanoyl-[acp] + NAD+ <=> trans-Hex-2-enoyl-[acp] + NADH + H+ (R04955, EC 1.3.1.9). Catalysed by enoyl-[acyl-carrier protein] reductase I: fabI; enoyl-[acyl-carrier protein] reductase II: BcellWH2_05128. Alternatively: Hexanoyl-[acp] + NADP+ <=> trans-Hex-2-enoyl-[acp] + NADPH + H+ (R04956, EC 1.3.1.10). Catalysed by enoyl-[acyl-carrier protein] reductase I: fabI.
(9) Hexanoyl-[acp] + Malonyl-[acyl-carrier protein] => 3-Oxooctanoyl-[acp]. Hexanoyl-[acp] + Malonyl-[acyl-carrier protein] <=> 3-Oxooctanoyl-[acp] + CO2 + Acyl-carrier protein (R04957, EC 2.3.1.179, 2.3.1.41). Catalysed by 3-oxoacyl-[acyl-carrier-protein] synthase I: fabF_2, fabB_1, fabB_2; 3-oxoacyl-[acyl-carrier-protein] synthase II: fabF_1.
(10) 3-Oxooctanoyl-[acp] => (3R)-3-Hydroxyoctanoyl-[acyl-carrier protein]. (3R)-3-Hydroxyoctanoyl-[acyl-carrier protein] + NADP+ <=> 3-Oxooctanoyl-[acp] + NADPH + H+ (R04536, EC 1.1.1.100). Catalysed by 3-oxoacyl-[acyl-carrier protein] reductase: fabG_2, fabG_4, fabG_5, fabG_7.
(11) (3R)-3-Hydroxyoctanoyl-[acyl-carrier protein] => trans-Oct-2-enoyl-[acp]. (3R)-3-Hydroxyoctanoyl-[acyl-carrier protein] <=> trans-Oct-2-enoyl-[acp] + H2O (R04537, EC 4.2.1.59). Catalysed by 3-hydroxyacyl-[acyl-carrier-protein] dehydratase: BcellWH2_03904; UDP-3-O-[3-hydroxymyristoyl] N-acetylglucosamine deacetylase / 3-hydroxyacyl-[acyl-carrier-protein] dehydratase: lpxC.
(12) trans-Oct-2-enoyl-[acp] => Octanoyl-[acp]. Octanoyl-[acp] + NAD+ <=> trans-Oct-2-enoyl-[acp] + NADH + H+ (R04958, EC 1.3.1.9). Catalysed by enoyl-[acyl-carrier protein] reductase I: fabI; enoyl-[acyl-carrier protein] reductase II: BcellWH2_05128. Alternatively: Octanoyl-[acp] + NADP+ <=> trans-Oct-2-enoyl-[acp] + NADPH + H+ (R04959, EC 1.3.1.10). Catalysed by enoyl-[acyl-carrier protein] reductase I: fabI.
(13) Octanoyl-[acp] + Malonyl-[acyl-carrier protein] => 3-Oxodecanoyl-[acp]. Octanoyl-[acp] + Malonyl-[acyl-carrier protein] <=> 3-Oxodecanoyl-[acp] + CO2 + Acyl-carrier protein (R04960, EC 2.3.1.179, 2.3.1.41). Catalysed by 3-oxoacyl-[acyl-carrier-protein] synthase I: fabF_2, fabB_1, fabB_2; 3-oxoacyl-[acyl-carrier-protein] synthase II: fabF_1.
(14) 3-Oxodecanoyl-[acp] => (3R)-3-Hydroxydecanoyl-[acyl-carrier protein]. (3R)-3-Hydroxydecanoyl-[acyl-carrier protein] + NADP+ <=> 3-Oxodecanoyl-[acp] + NADPH (R04534, EC 1.1.1.100). Catalysed by 3-oxoacyl-[acyl-carrier protein] reductase: fabG_2, fabG_4, fabG_5, fabG_7.
(15) (3R)-3-Hydroxydecanoyl-[acyl-carrier protein] => trans-Dec-2-enoyl-[acp]. (3R)-3-Hydroxydecanoyl-[acyl-carrier protein] <=> trans-Dec-2-enoyl-[acp] + H2O (R04535, EC 4.2.1.59). Catalysed by 3-hydroxyacyl-[acyl-carrier-protein] dehydratase: BcellWH2_03904; UDP-3-O-[3-hydroxymyristoyl] N-acetylglucosamine deacetylase / 3-hydroxyacyl-[acyl-carrier-protein] dehydratase: lpxC.
(16) trans-Dec-2-enoyl-[acp] => Decanoyl-[acp]. Decanoyl-[acp] + NAD+ <=> trans-Dec-2-enoyl-[acp] + NADH + H+ (R04961, EC 1.3.1.9). Catalysed by enoyl-[acyl-carrier protein] reductase I: fabI; enoyl-[acyl-carrier protein] reductase II: BcellWH2_05128. Alternatively: Decanoyl-[acp] + NADP+ <=> trans-Dec-2-enoyl-[acp] + NADPH + H+ (R04962, EC 1.3.1.10). Catalysed by enoyl-[acyl-carrier protein] reductase I: fabI.
(17) Decanoyl-[acp] + Malonyl-[acyl-carrier protein] => 3-Oxododecanoyl-[acp]. Decanoyl-[acp] + Malonyl-[acyl-carrier protein] <=> 3-Oxododecanoyl-[acp] + CO2 + Acyl-carrier protein (R04963, EC 2.3.1.179, 2.3.1.41). Catalysed by 3-oxoacyl-[acyl-carrier-protein] synthase I: fabF_2, fabB_1, fabB_2; 3-oxoacyl-[acyl-carrier-protein] synthase II: fabF_1.
(18) 3-Oxododecanoyl-[acp] => (3R)-3-Hydroxydodecanoyl-[acyl-carrier protein]. (3R)-3-Hydroxydodecanoyl-[acyl-carrier protein] + NADP+ <=> 3-Oxododecanoyl-[acp] + NADPH + H+ (R04964, EC 1.1.1.100). Catalysed by 3-oxoacyl-[acyl-carrier protein] reductase: fabG_2, fabG_4, fabG_5, fabG_7.
(19) (3R)-3-Hydroxydodecanoyl-[acyl-carrier protein] => trans-Dodec-2-enoyl-[acp]. (3R)-3-Hydroxydodecanoyl-[acyl-carrier protein] <=> trans-Dodec-2-enoyl-[acp] + H2O (R04965, EC 4.2.1.59). Catalysed by 3-hydroxyacyl-[acyl-carrier-protein] dehydratase: BcellWH2_03904; UDP-3-O-[3-hydroxymyristoyl] N-acetylglucosamine deacetylase / 3-hydroxyacyl-[acyl-carrier-protein] dehydratase: lpxC.
(20) trans-Dodec-2-enoyl-[acp] => Dodecanoyl-[acyl-carrier protein]. Dodecanoyl-[acyl-carrier protein] + NAD+ <=> trans-Dodec-2-enoyl-[acp] + NADH + H+ (R04724, EC 1.3.1.9). Catalysed by enoyl-[acyl-carrier protein] reductase I: fabI; enoyl-[acyl-carrier protein] reductase II: BcellWH2_05128. Alternatively: Dodecanoyl-[acyl-carrier protein] + NADP+ <=> trans-Dodec-2-enoyl-[acp] + NADPH + H+ (R04725, EC 1.3.1.10). Catalysed by enoyl-[acyl-carrier protein] reductase I: fabI.
(21) Dodecanoyl-[acyl-carrier protein] + Malonyl-[acyl-carrier protein] => 3-Oxotetradecanoyl-[acp]. Dodecanoyl-[acyl-carrier protein] + Malonyl-[acyl-carrier protein] <=> 3-Oxotetradecanoyl-[acp] + CO2 + Acyl-carrier protein (R04726, EC 2.3.1.179, 2.3.1.41). Catalysed by 3-oxoacyl-[acyl-carrier-protein] synthase I: fabF_2, fabB_1, fabB_2; 3-oxoacyl-[acyl-carrier-protein] synthase II: fabF_1.
(22) 3-Oxotetradecanoyl-[acp] => (3R)-3-Hydroxytetradecanoyl-[acyl-carrier protein]. (3R)-3-Hydroxytetradecanoyl-[acyl-carrier protein] + NADP+ <=> 3-Oxotetradecanoyl-[acp] + NADPH + H+ (R04566, EC 1.1.1.100). Catalysed by 3-oxoacyl-[acyl-carrier protein] reductase: fabG_2, fabG_4, fabG_5, fabG_7.
(23) (3R)-3-Hydroxytetradecanoyl-[acyl-carrier protein] => trans-Tetradec-2-enoyl-[acp]. (3R)-3-Hydroxytetradecanoyl-[acyl-carrier protein] <=> trans-Tetradec-2-enoyl-[acp] + H2O (R04568, EC 4.2.1.59). Catalysed by 3-hydroxyacyl-[acyl-carrier-protein] dehydratase: BcellWH2_03904; UDP-3-O-[3-hydroxymyristoyl] N-acetylglucosamine deacetylase / 3-hydroxyacyl-[acyl-carrier-protein] dehydratase: lpxC.
(24) trans-Tetradec-2-enoyl-[acp] => Tetradecanoyl-[acp]. Tetradecanoyl-[acp] + NAD+ <=> trans-Tetradec-2-enoyl-[acp] + NADH + H+ (R04966, EC 1.3.1.9). Catalysed by enoyl-[acyl-carrier protein] reductase I: fabI; enoyl-[acyl-carrier protein] reductase II: BcellWH2_05128. Alternatively: Tetradecanoyl-[acp] + NADP+ <=> trans-Tetradec-2-enoyl-[acp] + NADPH + H+ (R04967, EC 1.3.1.10). Catalysed by enoyl-[acyl-carrier protein] reductase I: fabI.
(25) Tetradecanoyl-[acp] + Malonyl-[acyl-carrier protein] => 3-Oxohexadecanoyl-[acp]. Tetradecanoyl-[acp] + Malonyl-[acyl-carrier protein] <=> 3-Oxohexadecanoyl-[acp] + CO2 + Acyl-carrier protein (R04968, EC 2.3.1.179, 2.3.1.41). Catalysed by 3-oxoacyl-[acyl-carrier-protein] synthase I: fabF_2, fabB_1, fabB_2; 3-oxoacyl-[acyl-carrier-protein] synthase II: fabF_1.
(26) 3-Oxohexadecanoyl-[acp] => (3R)-3-Hydroxypalmitoyl-[acyl-carrier protein]. (3R)-3-Hydroxypalmitoyl-[acyl-carrier protein] + NADP+ <=> 3-Oxohexadecanoyl-[acp] + NADPH + H+ (R04543, EC 1.1.1.100). Catalysed by 3-oxoacyl-[acyl-carrier protein] reductase: fabG_2, fabG_4, fabG_5, fabG_7.
(27) (3R)-3-Hydroxypalmitoyl-[acyl-carrier protein] => trans-Hexadec-2-enoyl-[acp]. (3R)-3-Hydroxypalmitoyl-[acyl-carrier protein] <=> trans-Hexadec-2-enoyl-[acp] + H2O (R04544, EC 4.2.1.59). Catalysed by 3-hydroxyacyl-[acyl-carrier-protein] dehydratase: BcellWH2_03904; UDP-3-O-[3-hydroxymyristoyl] N-acetylglucosamine deacetylase / 3-hydroxyacyl-[acyl-carrier-protein] dehydratase: lpxC.
(28) trans-Hexadec-2-enoyl-[acp] => Hexadecanoyl-[acp]. Hexadecanoyl-[acp] + NAD+ <=> trans-Hexadec-2-enoyl-[acp] + NADH + H+ (R04969, EC 1.3.1.9). Catalysed by enoyl-[acyl-carrier protein] reductase I: fabI; enoyl-[acyl-carrier protein] reductase II: BcellWH2_05128. Alternatively: Hexadecanoyl-[acp] + NADP+ <=> trans-Hexadec-2-enoyl-[acp] + NADPH + H+ (R04970, EC 1.3.1.10). Catalysed by enoyl-[acyl-carrier protein] reductase I: fabI.

Fatty acid biosynthesis, initiation (module M00082, partly present):
(1) Acetyl-CoA => Malonyl-CoA. ATP + Acetyl-CoA + HCO3- <=> ADP + Orthophosphate + Malonyl-CoA (R00742, EC 6.4.1.2). Catalysed by acetyl-CoA carboxylase, biotin carboxylase subunit: accC (BcellWH2_04946).
(2) Malonyl-CoA => Malonyl-[acyl-carrier protein]. Malonyl-CoA + Acyl-carrier protein <=> CoA + Malonyl-[acyl-carrier protein] (R01626, EC 2.3.1.39). Catalysed by [acyl-carrier-protein] S-malonyltransferase: fabD (BcellWH2_05489).
(3) From the substrate of step 1: Acetyl-CoA => Acetyl-[acyl-carrier protein]. Reaction R01624. No gene is listed for this step.
(4) Acetyl-[acyl-carrier protein] + Malonyl-[acyl-carrier protein] => Acetoacetyl-[acp]. Reaction R04355 (fabF_2, fabB_1, fabB_2, fabF_1), as in step 1 of module M00083.
* Alternative to steps 3-4: Acetyl-CoA + Malonyl-[acyl-carrier protein] => Acetoacetyl-[acp]. Acetyl-CoA + Malonyl-[acyl-carrier protein] <=> Acetoacetyl-[acp] + CoA + CO2 (R10707, EC 2.3.1.180). Catalysed by 3-oxoacyl-[acyl-carrier-protein] synthase III: fabH_1 (BcellWH2_00533), fabH_2 (BcellWH2_01782), fabH_3 (BcellWH2_01915), fabH_4 (BcellWH2_04373), fabH_5 (BcellWH2_04758).

Further reactions:
* Hexadecanoic acid => Palmitoyl-CoA. ATP + Hexadecanoic acid + CoA <=> AMP + Palmitoyl-CoA + Diphosphate (R01280, EC 6.2.1.3). Catalysed by long-chain-fatty-acid---CoA ligase: lcfB_1 (BcellWH2_00535), lcfB_2 (BcellWH2_00677), BcellWH2_01619, lcfB_3 (BcellWH2_01783), BcellWH2_02318, BcellWH2_05324.
* Hexadecanoyl-[acp] => 3-Oxostearoyl-[acp]. Hexadecanoyl-[acp] + Malonyl-[acyl-carrier protein] <=> 3-Oxostearoyl-[acp] + Acyl-carrier protein + CO2 (R07762, EC 2.3.1.179, 2.3.1.41). Catalysed by 3-oxoacyl-[acyl-carrier-protein] synthase I: fabF_2, fabB_1, fabB_2; 3-oxoacyl-[acyl-carrier-protein] synthase II: fabF_1.
* 3-Oxostearoyl-[acp] => (3R)-3-Hydroxyoctadecanoyl-[acyl-carrier protein]. 3-Oxostearoyl-[acp] + NADPH + H+ <=> (3R)-3-Hydroxyoctadecanoyl-[acyl-carrier protein] + NADP+ (R07763, EC 1.1.1.100). Catalysed by 3-oxoacyl-[acyl-carrier protein] reductase: fabG_2, fabG_4, fabG_5, fabG_7.
* (3R)-3-Hydroxyoctadecanoyl-[acyl-carrier protein] => (2E)-Octadecenoyl-[acp]. (3R)-3-Hydroxyoctadecanoyl-[acyl-carrier protein] <=> (2E)-Octadecenoyl-[acp] + H2O (R07764, EC 2.3.1.-, 4.2.1.-). Catalysed by 3-hydroxyacyl-[acyl-carrier-protein] dehydratase: BcellWH2_03904.
* (2E)-Octadecenoyl-[acp] => Octadecanoyl-[acyl-carrier protein]. (2E)-Octadecenoyl-[acp] + NADH + H+ <=> Octadecanoyl-[acyl-carrier protein] + NAD+ (R07765, EC 1.3.1.9). Catalysed by enoyl-[acyl-carrier protein] reductase I: fabI; enoyl-[acyl-carrier protein] reductase II: BcellWH2_05128.

Modules complete in this genome:
* beta-Oxidation, acyl-CoA synthesis (M00086)
* Fatty acid biosynthesis, elongation (M00083)
